SRR9206367.asm1 (Gibbons-Lab/2021_microbiome_course_data): Nitrogen metabolism
Organism: an organism or community that the file does not name
5 reactions and 4 genes.
The model file names no subsystems; reactions are grouped by the subsystem or pathway that their identifiers have in BiGG, VMH, KEGG or MetaCyc, so a group may be only a fragment of its pathway.

1. Allantoinase (ALLTN), EC 3.5.2.5
   Allantoin + H2O → Allantoate + H+  (cytosol)
   Genes: k141_1_178
   Rhea 30819, 30820; MetaNetX MNXR95769

2. Glutamate dehydrogenase (NAD) (GDH1), EC 1.4.1.2, 1.4.1.3, 1.4.1.4
   L-Glutamate + H2O + NAD+ ⇌ 2-Oxoglutarate + 2 H+ + NADH + Ammonia  (cytosol)
   Genes: k141_25_165
   Rhea 15133, 15134; KEGG R00243; MetaNetX MNXR100085

3. Glycine cleavage system, cytosol (GLYCL_2), EC 1.4.4.2, 1.8.1.4, 2.1.2.10
   CO2 + 5,10-Methylenetetrahydrofolate + NADH + Ammonium → Glycine + NAD+ + 5,6,7,8-Tetrahydrofolate  (cytosol)
   Genes: k141_1_15
   Rhea 27758, 27759; KEGG R01221; MetaNetX MNXR100330

4. NADH:flavorubredoxin oxidoreductase (NHFRBO), EC 1.7.1.14
   H+ + NADH + 2 Nitric oxide → H2O + Nitrous oxide + NAD+  (cytosol)
   Genes: k141_61_51
   Rhea 29607, 29608; KEGG R02492; MetaNetX MNXR101954

5. Ureidoglycolate hydrolase (UGLYCH), EC 3.5.1.116, 3.5.3.19
   H2O + 2 H+ + (-)-Ureidoglycolate → CO2 + Glyoxylate + 2 Ammonium  (cytosol)
   Rhea 19809, 19810; KEGG R00469; MetaNetX MNXR105091